Nitrogen metabolism in Alkalihalophilus pseudofirmus OF4
Subsystem of KBase model GCF_000005825.2, a genome-scale metabolic model of Alkalihalophilus pseudofirmus OF4. It holds 5 reactions and 8 genes.
The model file names no subsystems; reactions are grouped by the subsystem or pathway that their identifiers have in BiGG, VMH, KEGG or MetaCyc, so a group may be only a fragment of its pathway.

reaction | equation | compartment | EC | gene rule | PMID
rxn00568_c0: ammonium-hydroxide:NADP+ oxidoreductase | 3 NADH + 5 H+ + Nitrite => 2 H2O + 3 NAD + NH3 | cytosol | 1.6.6.-, 1.7.1.15, 1.7.1.4 | BPOF4_RS16850 and BPOF4_RS16855 and BPOF4_RS16945 and BPOF4_RS16950 | -
rxn00102_c0: carbonate hydro-lyase (carbon-dioxide-forming) | H+ + H2CO3 <=> H2O + CO2 | cytosol | 4.2.1.1 | BPOF4_RS05585 and BPOF4_RS15585 and BPOF4_RS09375 | -
rxn03990_c0: nitric oxide, NAD(P)H2:oxygen oxidoreductase | NADH + 2 O2 + 2 NO <=> NAD + H+ + 2 Nitrate | cytosol | 1.14.12.17 | BPOF4_RS17955 | -
rxn03991_c0: nitric oxide, NADPH2:oxygen oxidoreductase | NADPH + 2 O2 + 2 NO <=> NADP + H+ + 2 Nitrate | cytosol | 1.14.12.17 | BPOF4_RS17955 | -
rxn00569_c0: Nitrite reductase (NAD(P)H) | 3 NADPH + 5 H+ + Nitrite => 2 H2O + 3 NADP + NH3 | cytosol | 1.7.1.4 | (BPOF4_RS16855 and BPOF4_RS16950) or BPOF4_RS16945 | -